One subsystem of Path2Models BMID000000142671, a genome-scale metabolic model of Bacillus subtilis BEST7613: 4 reactions and 7 genes.
The model assigns no subsystems; reactions are grouped by the KEGG pathway of their KEGG reaction, so a group may be only a fragment of its pathway. Arrows are two-way because the pipeline did not curate directions.

reaction | equation | compartment | EC | gene rule | PMID
(R)-3-Hydroxybutanoate:NAD+ oxidoreductase | (R)-3-hydroxybutanoate + NAD(+) <=> H(+) + NADH(2-) + acetoacetate | intracellular | 1.1.1.30 | BEST7613_7049 | -
(S)-3-hydroxy-3-methylglutaryl-CoA acetoacetate-lyase (acetyl-CoA-forming) | acetoacetate + acetyl-CoA(4-) <=> (3S)-3-hydroxy-3-methylglutaryl-CoA(5-) | intracellular | 4.1.3.4 | BEST7613_3546 | -
succinyl-CoA:acetoacetate CoA-transferase | acetoacetate + succinyl-CoA(5-) <=> acetoacetyl-CoA(4-) + succinate(2-) | intracellular | 2.8.3.5 | BEST7613_7050 or BEST7613_7051 | -
Acetyl-CoA:acetyl-CoA C-acetyltransferase | CoA + acetoacetyl-CoA(4-) <=> 2 acetyl-CoA(4-) | intracellular | 2.3.1.16, 2.3.1.9 | BEST7613_1019 or BEST7613_2704 or BEST7613_3971 | -

Subsystem: Synthesis and degradation of ketone bodies